Cardiolipin Biosynthesis CL(i-12:0/i-17:0/i-19:0/i-19:0) (SMP0052924, PW053832)

Organism: Homo sapiens
Category: Disease

Summary
Cardiolipin (CL) is an important component of the inner mitochondrial membrane where it constitutes about 20% of the total lipid composition. It is essential for the optimal function of numerous enzymes that are involved in mitochondrial energy metabolism. (Wikipedia) Cardiolipin biosynthesis occurs mainly in the mitochondria, but there also exists an alternative synthesis route for CDP-diacylglycerol that takes place in the endoplasmic reticulum. This second route may supplement this pathway. All membrane-localized enzymes are coloured dark green in the image. First, dihydroxyacetone phosphate (or glycerone phosphate) from glycolysis is used by the cytosolic enzyme glycerol-3-phosphate dehydrogenase [NAD(+)] to synthesize sn-glycerol 3-phosphate. Second, the mitochondrial outer membrane enzyme glycerol-3-phosphate acyltransferase esterifies an acyl-group to the sn-1 position of sn-glycerol 3-phosphate to form 1-acyl-sn-glycerol 3-phosphate (lysophosphatidic acid or LPA). Third, the enzyme 1-acyl-sn-glycerol-3-phosphate acyltransferase converts LPA into phosphatidic acid (PA or 1,2-diacyl-sn-glycerol 3-phosphate) by esterifying an acyl-group to the sn-2 position of the glycerol backbone. PA is then transferred to the inner mitochondrial membrane to continue cardiolipin synthesis. Fourth, magnesium-dependent phosphatidate cytidylyltransferase catalyzes the conversion of PA into CDP-diacylglycerol. Fifth, CDP-diacylglycerol--glycerol-3-phosphate 3-phosphatidyltransferase synthesizes phosphatidylglycerophosphate (PGP). Sixth, phosphatidylglycerophosphatase and protein-tyrosine phosphatase dephosphorylates PGP to form phosphatidylglycerol (PG). Last, cardiolipin synthase catalyzes the synthesis of cardiolipin by transferring a phosphatidyl group from a second CDP-diacylglycerol to PG. It requires a divalent metal cation cofactor. Newly synthesized cardiolipins undergo remodeling, a process carried out by the enzyme tafazzin. A mutated tafazzin gene disrupts this post-synthetic remodeling and causes Barth syndrome (BTHS), an X-linked human disease (PMID: 16973164). BTHS patients seem to lack acyl specificity and consequently, many potential cardiolipin species can exist (PMID: 16226238).

Proteins
Phosphatidate cytidylyltransferase 2 (CDS2, O95674); Cardiolipin synthase (CRLS1, Q9UJA2); CDP-diacylglycerol--glycerol-3-phosphate 3-phosphatidyltransferase, mitochondrial (PGS1, Q32NB8); Glycerol-3-phosphate acyltransferase 1, mitochondrial (GPAM, Q9HCL2); Glycerol-3-phosphate dehydrogenase [NAD(+)], cytoplasmic (GPD1, P21695); Phosphatidylglycerophosphatase and protein-tyrosine phosphatase 1 (PTPMT1, Q8WUK0); 1-acyl-sn-glycerol-3-phosphate acyltransferase epsilon (AGPAT5, Q9NUQ2)

Metabolites
CDP-DG(i-12:0/i-17:0); CDP-DG(i-19:0/i-19:0); CL(i-12:0/i-17:0/i-19:0/i-19:0); Coenzyme A; Cytidine monophosphate; Cytidine triphosphate; Dihydroxyacetone phosphate; Glycerol 3-phosphate; Hydrogen Ion; Isododecanoyl-CoA; Isoheptadecanoyl-CoA; LPA(i-12:0/0:0); NAD; NADH; PA(i-12:0/i-17:0); PG(i-12:0/i-17:0); PGP(i-12:0/i-17:0); Phosphate; Pyrophosphate; Water

Steps
1. NADH + Dihydroxyacetone phosphate + Hydrogen Ion => NAD + Glycerol 3-phosphate; enzyme: Glycerol-3-phosphate dehydrogenase [NAD(+)], cytoplasmic (GPD1)
2. Isododecanoyl-CoA + Glycerol 3-phosphate => Coenzyme A + LPA(i-12:0/0:0); enzyme: Glycerol-3-phosphate acyltransferase 1, mitochondrial (GPAM)
3. LPA(i-12:0/0:0) + Isoheptadecanoyl-CoA => Coenzyme A + PA(i-12:0/i-17:0); enzyme: 1-acyl-sn-glycerol-3-phosphate acyltransferase epsilon (AGPAT5)
4. Cytidine triphosphate + PA(i-12:0/i-17:0) => CDP-DG(i-12:0/i-17:0) + Pyrophosphate; enzyme: Phosphatidate cytidylyltransferase 2 (CDS2); EC 2.7.7.41
5. CDP-DG(i-12:0/i-17:0) + Glycerol 3-phosphate => Cytidine monophosphate + PGP(i-12:0/i-17:0); enzyme: CDP-diacylglycerol--glycerol-3-phosphate 3-phosphatidyltransferase, mitochondrial (PGS1); EC 2.7.8.5
6. PGP(i-12:0/i-17:0) + Water => PG(i-12:0/i-17:0) + Phosphate; enzyme: Phosphatidylglycerophosphatase and protein-tyrosine phosphatase 1 (PTPMT1)
7. CDP-DG(i-19:0/i-19:0) + PG(i-12:0/i-17:0) => Cytidine monophosphate + CL(i-12:0/i-17:0/i-19:0/i-19:0); enzyme: Cardiolipin synthase (CRLS1)

Linked pathways
Glycolysis via Dihydroxyacetone phosphate

References
PMID 16678169, PMID 21173190, PMID 22409430, PMID 18238778, PMID 16460752, PMID 24549054, PMID 7772607, PMID 14702039, PMID 17974005